One subsystem of Path2Models BMID000000140276, a genome-scale metabolic model of Parabacteroides distasonis (strain ATCC 8503 / DSM 20701 / NCTC 11152): 17 reactions and 15 genes.
The model assigns no subsystems; reactions are grouped by the KEGG pathway of their KEGG reaction, so a group may be only a fragment of its pathway. Arrows are two-way because the pipeline did not curate directions.

1. R07600, EC 1.2.4.4
   H(+) + [Dihydrolipoyllysine-residue (2-methylpropanoyl)transferase] S-(2-methylpropanoyl)dihydrolipoyllysine + Thiamine diphosphate ⇌ 2-Methyl-1-hydroxypropyl-TPP + Enzyme N6-(lipoyl)lysine  (intracellular)
   Genes: BDI_0687

2. R07599, EC 1.2.4.4
   2 H(+) + 3-methyl-2-oxobutanoate + Thiamine diphosphate ⇌ CO(2) + 2-Methyl-1-hydroxypropyl-TPP  (intracellular)
   Genes: BDI_0687

3. R07603, EC 1.2.4.4
   2 H(+) + (S)-3-methyl-2-oxovalerate + Thiamine diphosphate ⇌ CO(2) + 2-Methyl-1-hydroxybutyl-TPP  (intracellular)
   Genes: BDI_0687 or BDI_0690 or BDI_3052

4. R07604, EC 1.2.4.4
   H(+) + [Dihydrolipoyllysine-residue (2-methylpropanoyl)transferase] S-(2-methylbutanoyl)dihydrolipoyllysine + Thiamine diphosphate ⇌ 2-Methyl-1-hydroxybutyl-TPP + Enzyme N6-(lipoyl)lysine  (intracellular)
   Genes: BDI_0687 or BDI_0690 or BDI_3052

5. enzyme N6-(dihydrolipoyl)lysine:NAD+ oxidoreductase, EC 1.8.1.4
   H(+) + NADH(2-) + Enzyme N6-(lipoyl)lysine ⇌ dihydrolipoylprotein + NAD(+)  (intracellular)
   Genes: BDI_0690 or BDI_3052 or BDI_0688 or BDI_1391 or BDI_1392 or BDI_1393 or BDI_2806 or BDI_2807 or BDI_0687

6. (S)-2-methylbutanoyl-CoA:enzyme N6-(dihydrolipoyl)lysine S-(2-methylbutanoyl)transferase, EC 2.3.1.168
   dihydrolipoylprotein + 2-methylbutanoyl-CoA ⇌ CoA + [Dihydrolipoyllysine-residue (2-methylpropanoyl)transferase] S-(2-methylbutanoyl)dihydrolipoyllysine  (intracellular)
   Genes: BDI_0687 or BDI_0690 or BDI_3052

7. L-leucine:NAD+ oxidoreductase (deaminating), EC 1.4.1.9
   H(+) + NADH(2-) + NH4(+) + 4-methyl-2-oxopentanoate ⇌ L-leucine zwitterion + H2O + NAD(+)  (intracellular)
   Genes: BDI_1775

8. L-Leucine:2-oxoglutarate aminotransferase, EC 2.6.1.42, 2.6.1.6, 2.6.1.67
   4-methyl-2-oxopentanoate + L-glutamate ⇌ L-leucine zwitterion + 2-oxoglutarate  (intracellular)
   Genes: BDI_1775 or MetaCyc_GCNH_1770_MONOMER

9. L-Valine:2-oxoglutarate aminotransferase, EC 2.6.1.42, 2.6.1.6
   3-methyl-2-oxobutanoate + L-glutamate ⇌ L-valine zwitterion + 2-oxoglutarate  (intracellular)
   Genes: BDI_1775 or MetaCyc_GCNH_1770_MONOMER

10. L-Isoleucine:2-oxoglutarate aminotransferase, EC 2.6.1.42, 2.6.1.67
   2-oxoglutarate + L-isoleucine zwitterion ⇌ (S)-3-methyl-2-oxovalerate + L-glutamate  (intracellular)
   Genes: BDI_1775 or MetaCyc_GCNH_1770_MONOMER

11. L-Isoleucine:oxygen oxidoreductase (deaminating), EC 1.4.3.2
   H2O + L-isoleucine zwitterion + dioxygen ⇌ NH4(+) + hydrogen peroxide + (S)-3-methyl-2-oxovalerate  (intracellular)
   Genes: BDI_1775

12. L-Valine:NAD+ oxidoreductase(deaminating), EC 1.4.1.23, 1.4.1.9
   H(+) + NADH(2-) + NH4(+) + 3-methyl-2-oxobutanoate ⇌ L-valine zwitterion + H2O + NAD(+)  (intracellular)
   Genes: BDI_1775

13. R07602, EC 1.2.4.4
   H(+) + [Dihydrolipoyllysine-residue (2-methylpropanoyl)transferase] S-(3-methylbutanoyl)dihydrolipoyllysine + Thiamine diphosphate ⇌ 3-Methyl-1-hydroxybutyl-TPP + Enzyme N6-(lipoyl)lysine  (intracellular)
   Genes: BDI_0687

14. R07601, EC 1.2.4.4
   2 H(+) + 4-methyl-2-oxopentanoate + Thiamine diphosphate ⇌ CO(2) + 3-Methyl-1-hydroxybutyl-TPP  (intracellular)
   Genes: BDI_0687

15. 3-methyl-2-oxobutanoate:ferredoxin oxidoreductase (decarboxylating;CoA-2-methylpropanoylating), EC 1.2.7.7
   H(+) + CO(2) + reduced ferredoxin + isobutyryl-CoA ⇌ CoA + oxidized ferredoxin + 3-methyl-2-oxobutanoate  (intracellular)
   Genes: MetaCyc_GCNH_1389_MONOMER

16. (R)-Methylmalonyl-CoA CoA-carbonylmutase, EC 5.4.99.2
   succinyl-CoA(5-) ⇌ (R)-methylmalonyl-CoA(5-)  (intracellular)
   Genes: BDI_2302 or BDI_2303

17. Propanoyl-CoA:carbon-dioxide ligase (ADP-forming), EC 6.4.1.3
   H(+) + (S)-methylmalonyl-CoA(5-) + ADP + phosphate ⇌ ATP + bicarbonate + propionyl-CoA(4-)  (intracellular)
   Genes: BDI_0075

Subsystem: Valine, leucine and isoleucine degradation